Pathway: Microbial metabolism in diverse environments - Cutibacterium avidum
KEGG pathway pra01120
Organism: Cutibacterium avidum (Prokaryotes > Bacteria > Actinomycetota > Cutibacterium)
The steps and any description are KEGG's general ones. This genome's genes are matched to them by orthology.
Class: Pathway map

Pentose phosphate pathway, oxidative phase, glucose-6P => ribulose-5P (module M00006, complete in this genome):
1) beta-D-Glucose 6-phosphate <=> D-Glucono-1,5-lactone 6-phosphate. beta-D-Glucose 6-phosphate + NADP+ <=> D-Glucono-1,5-lactone 6-phosphate + NADPH + H+ (R02736, EC 1.1.1.363, 1.1.1.49). Catalysed by glucose-6-phosphate 1-dehydrogenase: PALO_03170. Alternatively: beta-D-Glucose 6-phosphate + NAD+ <=> D-Glucono-1,5-lactone 6-phosphate + NADH + H+ (R10907, EC 1.1.1.363). Catalysed by glucose-6-phosphate 1-dehydrogenase: PALO_03170.
2) D-Glucono-1,5-lactone 6-phosphate <=> 6-Phospho-D-gluconate. D-Glucono-1,5-lactone 6-phosphate + H2O <=> 6-Phospho-D-gluconate (R02035, EC 3.1.1.31). Catalysed by 6-phosphogluconolactonase: PALO_03160; 6-phosphogluconolactonase: PALO_03365.
3) 6-Phospho-D-gluconate <=> D-Ribulose 5-phosphate. 6-Phospho-D-gluconate + NADP+ <=> D-Ribulose 5-phosphate + CO2 + NADPH + H+ (R01528, EC 1.1.1.44). Catalysed by 6-phosphogluconate dehydrogenase: PALO_03025. Alternatively: 6-Phospho-D-gluconate + NAD+ <=> D-Ribulose 5-phosphate + CO2 + NADH + H+ (R10221, EC 1.1.1.343). Catalysed by 6-phosphogluconate dehydrogenase: PALO_03025.

Pentose phosphate pathway (Pentose phosphate cycle) (module M00004, partly present):
1) beta-D-Glucose 6-phosphate <=> D-Glucono-1,5-lactone 6-phosphate. Reaction R02736 (PALO_03170), as in step 1 of module M00006. Alternatively: Reaction R10907 (PALO_03170), as in step 1 of module M00006.
2) D-Glucono-1,5-lactone 6-phosphate <=> 6-Phospho-D-gluconate. Reaction R02035 (PALO_03160, PALO_03365), as in step 2 of module M00006.
3) 6-Phospho-D-gluconate <=> D-Ribulose 5-phosphate. Reaction R01528 (PALO_03025), as in step 3 of module M00006. Alternatively: Reaction R10221 (PALO_03025), as in step 3 of module M00006.
4) D-Ribulose 5-phosphate <=> D-Xylulose 5-phosphate (R01529, EC 5.1.3.1). Catalysed by ribulose-phosphate 3-epimerase: PALO_04970.
5) From the product of step 3: D-Ribulose 5-phosphate <=> D-Ribose 5-phosphate. D-Ribose 5-phosphate <=> D-Ribulose 5-phosphate (R01056, EC 5.3.1.6). Catalysed by ribose 5-phosphate isomerase B: PALO_03065, PALO_10675.
6) D-Ribose 5-phosphate + D-Xylulose 5-phosphate <=> Sedoheptulose 7-phosphate + D-Glyceraldehyde 3-phosphate. Sedoheptulose 7-phosphate + D-Glyceraldehyde 3-phosphate <=> D-Ribose 5-phosphate + D-Xylulose 5-phosphate (R01641, EC 2.2.1.1). Catalysed by transketolase: PALO_10705.
7) Sedoheptulose 7-phosphate + D-Glyceraldehyde 3-phosphate <=> D-Erythrose 4-phosphate + D-Fructose 6-phosphate. Reaction R08575. No gene is listed for this step.
8) D-Erythrose 4-phosphate + D-Xylulose 5-phosphate <=> D-Fructose 6-phosphate + D-Glyceraldehyde 3-phosphate. D-Fructose 6-phosphate + D-Glyceraldehyde 3-phosphate <=> D-Erythrose 4-phosphate + D-Xylulose 5-phosphate (R01067, EC 2.2.1.1). Catalysed by transketolase: PALO_10705.
9) D-Fructose 6-phosphate <=> alpha-D-Glucose 6-phosphate. alpha-D-Glucose 6-phosphate <=> D-Fructose 6-phosphate (R13199, EC 5.3.1.9). Catalysed by glucose-6-phosphate isomerase: pgi (PALO_00430).
10) alpha-D-Glucose 6-phosphate <=> beta-D-Glucose 6-phosphate (R02739, EC 5.1.3.15, 5.3.1.9). Catalysed by glucose-6-phosphate 1-epimerase: PALO_00725; glucose-6-phosphate isomerase: pgi.

Reductive citrate cycle (Arnon-Buchanan cycle) (module M00173, partly present):
1) Acetyl-CoA <=> Pyruvate. 2 Reduced ferredoxin + Acetyl-CoA + CO2 + 2 H+ <=> 2 Oxidized ferredoxin + Pyruvate + CoA (R01196, EC 1.2.7.1, 1.2.7.11). Catalysed by 2-oxoglutarate/2-oxoacid ferredoxin oxidoreductase subunit alpha: PALO_01470; 2-oxoglutarate/2-oxoacid ferredoxin oxidoreductase subunit beta: PALO_01465; pyruvate-ferredoxin/flavodoxin oxidoreductase: PALO_09835. Alternatively: Pyruvate + CoA + Oxidized flavodoxin <=> Acetyl-CoA + CO2 + Reduced flavodoxin (R10866, EC 1.2.8.1). Catalysed by pyruvate-ferredoxin/flavodoxin oxidoreductase: PALO_09835.
2) Pyruvate <=> Phosphoenolpyruvate. ATP + Pyruvate + Orthophosphate <=> AMP + Phosphoenolpyruvate + Diphosphate (R00206, EC 2.7.9.1). Catalysed by pyruvate, orthophosphate dikinase: PALO_00745.
3) Phosphoenolpyruvate <=> Oxaloacetate. Reaction R00345. No gene is listed for this step.
4) Oxaloacetate <=> (S)-Malate. (S)-Malate + NAD+ <=> Oxaloacetate + NADH + H+ (R00342, EC 1.1.1.37). Catalysed by malate dehydrogenase: PALO_02260.
5) (S)-Malate <=> Fumarate. (S)-Malate <=> Fumarate + H2O (R01082, EC 4.2.1.2). Catalysed by fumarate hydratase, class II: fumC (PALO_10845).
6) Fumarate <=> Succinate. Quinone + Succinate <=> Hydroquinone + Fumarate (R02164, EC 1.3.5.1). Catalysed by succinate dehydrogenase flavoprotein subunit: sdhA (PALO_03915), sdhA (PALO_06315); succinate dehydrogenase iron-sulfur subunit: PALO_03920, PALO_06310; succinate dehydrogenase cytochrome b subunit: PALO_03910, PALO_06320.
7) Succinate <=> Succinyl-CoA. ATP + Succinate + CoA <=> ADP + Orthophosphate + Succinyl-CoA (R00405, EC 6.2.1.5). Catalysed by succinyl-CoA synthetase alpha subunit: PALO_02190; succinyl-CoA synthetase beta subunit: sucC (PALO_02185).
8) Succinyl-CoA <=> 2-Oxoglutarate. 2 Reduced ferredoxin + Succinyl-CoA + CO2 + 2 H+ <=> 2 Oxidized ferredoxin + 2-Oxoglutarate + CoA (R01197, EC 1.2.7.11, 1.2.7.3). Catalysed by 2-oxoglutarate/2-oxoacid ferredoxin oxidoreductase subunit alpha: PALO_01470; 2-oxoglutarate/2-oxoacid ferredoxin oxidoreductase subunit beta: PALO_01465.
9) 2-Oxoglutarate <=> Isocitrate. Isocitrate + NADP+ <=> 2-Oxoglutarate + CO2 + NADPH + H+ (R00267, EC 1.1.1.42). Catalysed by isocitrate dehydrogenase: PALO_02270.
10) Isocitrate <=> cis-Aconitate. Isocitrate <=> cis-Aconitate + H2O (R01900, EC 4.2.1.3). Catalysed by aconitate hydratase: PALO_05685.
11) cis-Aconitate <=> Citrate. Citrate <=> cis-Aconitate + H2O (R01325, EC 4.2.1.3). Catalysed by aconitate hydratase: PALO_05685.
12) Citrate <=> (3S)-Citryl-CoA. Reaction R01322. No gene is listed for this step.
13) (3S)-Citryl-CoA <=> Oxaloacetate + Acetyl-CoA. Reaction R00354. No gene is listed for this step.

Reductive pentose phosphate cycle (Calvin cycle) (module M00165, partly present):
1) CO2 + D-Ribulose 1,5-bisphosphate <=> 3-Phospho-D-glycerate. Reaction R00024. No gene is listed for this step.
2) 3-Phospho-D-glycerate <=> 3-Phospho-D-glyceroyl phosphate. ATP + 3-Phospho-D-glycerate <=> ADP + 3-Phospho-D-glyceroyl phosphate (R01512, EC 2.7.2.3). Catalysed by phosphoglycerate kinase: PALO_06810.
3) 3-Phospho-D-glyceroyl phosphate <=> D-Glyceraldehyde 3-phosphate. D-Glyceraldehyde 3-phosphate + Orthophosphate + NAD+ <=> 3-Phospho-D-glyceroyl phosphate + NADH + H+ (R01061, EC 1.2.1.12). Catalysed by glyceraldehyde 3-phosphate dehydrogenase (phosphorylating): PALO_06815.
4) D-Glyceraldehyde 3-phosphate <=> Glycerone phosphate (R01015, EC 5.3.1.1). Catalysed by triosephosphate isomerase (TIM): tpiA (PALO_06805).
5) D-Glyceraldehyde 3-phosphate + Glycerone phosphate <=> D-Fructose 1,6-bisphosphate. D-Fructose 1,6-bisphosphate <=> Glycerone phosphate + D-Glyceraldehyde 3-phosphate (R01068, EC 4.1.2.13). Catalysed by fructose-bisphosphate aldolase, class I: PALO_00880; fructose-bisphosphate aldolase, class II: PALO_00945.
6) D-Fructose 1,6-bisphosphate <=> D-Fructose 6-phosphate. Reaction R00762. No gene is listed for this step.
7) D-Fructose 6-phosphate + D-Glyceraldehyde 3-phosphate <=> D-Erythrose 4-phosphate + D-Xylulose 5-phosphate. Reaction R01067 (PALO_10705), as in step 8 of module M00004.
8) D-Erythrose 4-phosphate + Glycerone phosphate <=> Sedoheptulose 1,7-bisphosphate. Sedoheptulose 1,7-bisphosphate <=> Glycerone phosphate + D-Erythrose 4-phosphate (R01829, EC 4.1.2.13). Catalysed by fructose-bisphosphate aldolase, class I: PALO_00880; fructose-bisphosphate aldolase, class II: PALO_00945.
9) From the product of step 7: D-Erythrose 4-phosphate + D-Fructose 6-phosphate <=> Sedoheptulose 7-phosphate + D-Glyceraldehyde 3-phosphate. Reaction R08575. No gene is listed for this step.
10) From the product of step 8: Sedoheptulose 1,7-bisphosphate <=> Sedoheptulose 7-phosphate. Reaction R01845. No gene is listed for this step.
11) Sedoheptulose 7-phosphate + D-Glyceraldehyde 3-phosphate <=> D-Ribose 5-phosphate + D-Xylulose 5-phosphate. Reaction R01641 (PALO_10705), as in step 6 of module M00004.
12) D-Ribose 5-phosphate <=> D-Ribulose 5-phosphate. Reaction R01056 (PALO_03065, PALO_10675), as in step 5 of module M00004.
13) From the product of step 11: D-Xylulose 5-phosphate <=> D-Ribulose 5-phosphate. Reaction R01529 (PALO_04970), as in step 4 of module M00004.
14) D-Ribulose 5-phosphate <=> D-Ribulose 1,5-bisphosphate. Reaction R01523. No gene is listed for this step.

Semi-phosphorylative Entner-Doudoroff pathway, gluconate => glycerate-3P (module M00308, partly present):
1) D-Gluconic acid <=> 2-Dehydro-3-deoxy-D-gluconate. Reaction R01538. No gene is listed for this step.
2) 2-Dehydro-3-deoxy-D-gluconate <=> 2-Dehydro-3-deoxy-6-phospho-D-gluconate. ATP + 2-Dehydro-3-deoxy-D-gluconate <=> ADP + 2-Dehydro-3-deoxy-6-phospho-D-gluconate (R01541, EC 2.7.1.45). Catalysed by 2-dehydro-3-deoxygluconokinase: PALO_06645, PALO_08715.
3) 2-Dehydro-3-deoxy-6-phospho-D-gluconate <=> D-Glyceraldehyde 3-phosphate + Pyruvate (R05605, EC 4.1.2.14). Catalysed by 2-dehydro-3-deoxyphosphogluconate aldolase / (4S)-4-hydroxy-2-oxoglutarate aldolase: PALO_00420, PALO_08710.
4) D-Glyceraldehyde 3-phosphate <=> 3-Phospho-D-glyceroyl phosphate. Reaction R01061 (PALO_06815), as in step 3 of module M00165.
5) 3-Phospho-D-glyceroyl phosphate <=> 3-Phospho-D-glycerate. Reaction R01512 (PALO_06810), as in step 2 of module M00165.

Ascorbate degradation, ascorbate => D-xylulose-5P (module M00550, partly present):
1) Ascorbate <=> L-Ascorbate 6-phosphate. Reaction R07671. No gene is listed for this step.
2) L-Ascorbate 6-phosphate <=> 3-Dehydro-L-gulonate 6-phosphate. Reaction R07677. No gene is listed for this step.
3) 3-Dehydro-L-gulonate 6-phosphate <=> L-Xylulose 5-phosphate. 3-Dehydro-L-gulonate 6-phosphate + H+ <=> L-Xylulose 5-phosphate + CO2 (R07125, EC 4.1.1.85). Catalysed by 3-dehydro-L-gulonate-6-phosphate decarboxylase: ulaD (PALO_06660).
4) L-Xylulose 5-phosphate <=> L-Ribulose 5-phosphate. L-Ribulose 5-phosphate <=> L-Xylulose 5-phosphate (R03244, EC 5.1.3.22). Catalysed by L-ribulose-5-phosphate 3-epimerase: PALO_06655.
5) L-Ribulose 5-phosphate <=> D-Xylulose 5-phosphate (R05850, EC 5.1.3.4). Catalysed by L-ribulose-5-phosphate 4-epimerase: PALO_00350, PALO_06650.

Further reactions:
  Acetyl-CoA <=> Malonyl-CoA. ATP + Acetyl-CoA + HCO3- <=> ADP + Orthophosphate + Malonyl-CoA (R00742, EC 6.4.1.2). Catalysed by acetyl-CoA/propionyl-CoA/long-chain acyl-CoA carboxylase, biotin carboxylase, biotin carboxyl carrier protein: PALO_02370.
  Propanoyl-CoA <=> (S)-Methylmalonyl-CoA. ATP + Propanoyl-CoA + HCO3- <=> ADP + Orthophosphate + (S)-Methylmalonyl-CoA (R01859, EC 6.4.1.3). Catalysed by acetyl-CoA/propionyl-CoA/long-chain acyl-CoA carboxylase, biotin carboxylase, biotin carboxyl carrier protein: PALO_02370; propionyl-CoA/long-chain acyl-CoA carboxylase carboxyl transferase subunit: PALO_02415.
  (S)-Methylmalonyl-CoA <=> (R)-Methylmalonyl-CoA. (R)-Methylmalonyl-CoA <=> (S)-Methylmalonyl-CoA (R02765, EC 5.1.99.1). Catalysed by methylmalonyl-CoA/ethylmalonyl-CoA epimerase: PALO_05425.
  (R)-Methylmalonyl-CoA <=> Succinyl-CoA (R00833, EC 5.4.99.2). Catalysed by methylmalonyl-CoA mutase: PALO_07735, PALO_07740.
  3-Methylfumaryl-CoA <=> (3S)-Citramalyl-CoA. 3-Methylfumaryl-CoA + H2O <=> (3S)-Citramalyl-CoA (R09282, EC 4.2.1.153). Catalysed by 3-methylfumaryl-CoA hydratase: PALO_11370.
  (2S)-Ethylmalonyl-CoA <=> (2R)-Ethylmalonyl-CoA (R09979, EC 5.1.99.1). Catalysed by methylmalonyl-CoA/ethylmalonyl-CoA epimerase: PALO_05425.
  Oxaloacetate + Acetyl-CoA <=> Citrate. Citrate + CoA <=> Acetyl-CoA + H2O + Oxaloacetate (R00351, EC 2.3.3.1). Catalysed by citrate synthase: PALO_03980, PALO_10935.
  Isocitrate <=> Oxalosuccinate. Isocitrate + NADP+ <=> Oxalosuccinate + NADPH + H+ (R01899, EC 1.1.1.42). Catalysed by isocitrate dehydrogenase: PALO_02270.
  Oxalosuccinate <=> 2-Oxoglutarate. Oxalosuccinate <=> 2-Oxoglutarate + CO2 (R00268, EC 1.1.1.42). Catalysed by isocitrate dehydrogenase: PALO_02270.
  2-Oxoglutarate <=> L-Glutamate. L-Glutamate + NADP+ + H2O <=> 2-Oxoglutarate + Ammonia + NADPH + H+ (R00248, EC 1.4.1.13, 1.4.1.4). Catalysed by glutamate dehydrogenase (NADP+): PALO_03420; glutamate synthase (NADPH) large chain: PALO_05265; glutamate synthase (NADPH) small chain: PALO_05260.
  5-Oxopentanoate <=> Glutarate. 5-Oxopentanoate + NAD+ + H2O <=> Glutarate + NADH + H+ (R02401, EC 1.2.1.20). Catalysed by succinate-semialdehyde dehydrogenase / glutarate-semialdehyde dehydrogenase: PALO_10180.
  Glycine <=> L-Serine. 5,10-Methylenetetrahydrofolate + Glycine + H2O <=> Tetrahydrofolate + L-Serine (R00945, EC 2.1.2.1). Catalysed by glycine hydroxymethyltransferase: PALO_08720.
  Hydroxypyruvate <=> D-Glycerate. D-Glycerate + NAD+ <=> Hydroxypyruvate + NADH + H+ (R01388, EC 1.1.1.26). Catalysed by glyoxylate reductase: PALO_11045.
  D-Glycerate <=> 2-Phospho-D-glycerate. D-Glycerate + ATP <=> 2-Phospho-D-glycerate + ADP (R08572, EC 2.7.1.165). Catalysed by glycerate 2-kinase: PALO_10810.
  2-Phospho-D-glycerate <=> Phosphoenolpyruvate. 2-Phospho-D-glycerate <=> Phosphoenolpyruvate + H2O (R00658, EC 4.2.1.11). Catalysed by enolase 1/2/3: eno (PALO_08070).
  trans-Cinnamate <=> cis-3-(3-Carboxyethenyl)-3,5-cyclohexadiene-1,2-diol. trans-Cinnamate + Oxygen + NADH + H+ <=> cis-3-(3-Carboxyethenyl)-3,5-cyclohexadiene-1,2-diol + NAD+ (R06783, EC 1.14.12.19). Catalysed by 3-phenylpropionate/trans-cinnamate dioxygenase ferredoxin reductase component: PALO_09935; 3-phenylpropionate/trans-cinnamate dioxygenase ferredoxin component: PALO_03240.
  Acetate <=> Acetyl-CoA. ATP + Acetate + CoA <=> AMP + Diphosphate + Acetyl-CoA (R00235, EC 6.2.1.1). Catalysed by acetyl-CoA synthetase: PALO_06515.
  Formate + Tetrahydrofolate <=> 10-Formyltetrahydrofolate. Tetrahydrofolate + Formate + ATP <=> ADP + Orthophosphate + 10-Formyltetrahydrofolate (R00943, EC 6.3.4.3). Catalysed by formate--tetrahydrofolate ligase: PALO_10350.
  10-Formyltetrahydrofolate <=> 5,10-Methenyltetrahydrofolate. 5,10-Methenyltetrahydrofolate + H2O <=> 10-Formyltetrahydrofolate + H+ (R01655, EC 3.5.4.9). Catalysed by methylenetetrahydrofolate dehydrogenase (NADP+) / methenyltetrahydrofolate cyclohydrolase: PALO_02245.
  5,10-Methenyltetrahydrofolate <=> 5,10-Methylenetetrahydrofolate. 5,10-Methylenetetrahydrofolate + NADP+ <=> 5,10-Methenyltetrahydrofolate + NADPH (R01220, EC 1.5.1.5). Catalysed by methylenetetrahydrofolate dehydrogenase (NADP+) / methenyltetrahydrofolate cyclohydrolase: PALO_02245.
  5,10-Methylenetetrahydrofolate <=> 5-Methyltetrahydrofolate. 5-Methyltetrahydrofolate + NAD+ <=> 5,10-Methylenetetrahydrofolate + NADH + H+ (R07168, EC 1.5.1.54). Catalysed by methylenetetrahydrofolate reductase (NADH): PALO_07155.
  (2R)-3-Sulfolactate <=> 3-Sulfopyruvate. (2R)-3-Sulfolactate + NAD+ <=> 3-Sulfopyruvate + NADH + H+ (R07136, EC 1.1.1.37). Catalysed by malate dehydrogenase: PALO_02260.
  L-Aspartate <=> 4-Phospho-L-aspartate. ATP + L-Aspartate <=> ADP + 4-Phospho-L-aspartate (R00480, EC 2.7.2.4). Catalysed by aspartate kinase: PALO_00150.
  4-Phospho-L-aspartate <=> L-Aspartate 4-semialdehyde. L-Aspartate 4-semialdehyde + Orthophosphate + NADP+ <=> 4-Phospho-L-aspartate + NADPH + H+ (R02291, EC 1.2.1.11). Catalysed by aspartate-semialdehyde dehydrogenase: PALO_08975.
  D-Galacturonate <=> D-Tagaturonate (R01983, EC 5.3.1.12). Catalysed by glucuronate isomerase: PALO_10645.
  D-Fructose 6-phosphate <=> D-Fructose 1,6-bisphosphate. ATP + D-Fructose 6-phosphate <=> ADP + D-Fructose 1,6-bisphosphate (R00756, EC 2.7.1.11). Catalysed by 6-phosphofructokinase 1: PALO_10965; 6-phosphofructokinase 2: PALO_09915; ATP-dependent phosphofructokinase / diphosphate-dependent phosphofructokinase: PALO_10155.
  Nitrite <=> Nitric oxide. Nitric oxide + H2O + Ferricytochrome c <=> Nitrite + Ferrocytochrome c + H+ (R00783, EC 1.7.2.1). Catalysed by nitrite reductase (NO-forming): PALO_10145.
  Nitrite <=> Nitric oxide. Nitric oxide + H2O + Oxidized azurin <=> Nitrite + Reduced azurin + H+ (R00785, EC 1.7.2.1). Catalysed by nitrite reductase (NO-forming): PALO_10145.
  (Z)-But-2-ene-1,2,3-tricarboxylate <=> (2S,3R)-3-Hydroxybutane-1,2,3-tricarboxylate. (2S,3R)-3-Hydroxybutane-1,2,3-tricarboxylate <=> (Z)-But-2-ene-1,2,3-tricarboxylate + H2O (R04425, EC 4.2.1.99). Catalysed by aconitate hydratase A / 2-methylisocitrate dehydratase: PALO_05685.
  Glycolate <=> Glyoxylate. Glycolate + NAD+ <=> Glyoxylate + NADH + H+ (R00717, EC 1.1.1.26). Catalysed by glyoxylate reductase: PALO_11045.
  Succinate <=> Succinyl-CoA. Succinyl-CoA + Acetate <=> Acetyl-CoA + Succinate (R10343, EC 2.8.3.18). Catalysed by succinyl-CoA:acetate CoA-transferase: PALO_00720.
  Pyruvate <=> Phosphoenolpyruvate. ATP + Pyruvate <=> ADP + Phosphoenolpyruvate (R00200, EC 2.7.1.40). Catalysed by pyruvate kinase: PALO_06975.
  Pyruvate <=> Acetyl-CoA. Pyruvate + CoA + NAD+ <=> Acetyl-CoA + CO2 + NADH + H+ (R00209, EC 1.2.1.104). Catalysed by pyruvate dehydrogenase E1 component: aceE (PALO_06100); dihydrolipoyl dehydrogenase: PALO_04850; pyruvate dehydrogenase E2 component (dihydrolipoyllysine-residue acetyltransferase): PALO_07345.
  Succinate semialdehyde <=> Succinate. Succinate semialdehyde + NAD+ + H2O <=> Succinate + NADH + H+ (R00713, EC 1.2.1.16). Catalysed by succinate-semialdehyde dehydrogenase / glutarate-semialdehyde dehydrogenase: PALO_10180.
  Succinate semialdehyde <=> Succinate. Succinate semialdehyde + NADP+ + H2O <=> Succinate + NADPH + H+ (R00714, EC 1.2.1.16, 1.2.1.79). Catalysed by succinate-semialdehyde dehydrogenase / glutarate-semialdehyde dehydrogenase: PALO_10180.
  L-Glutamate <=> L-Glutamine. 2 L-Glutamate + NADP+ <=> L-Glutamine + 2-Oxoglutarate + NADPH + H+ (R00114, EC 1.4.1.13). Catalysed by glutamate synthase (NADPH) large chain: PALO_05265; glutamate synthase (NADPH) small chain: PALO_05260.
  L-Glutamate <=> 2-Oxoglutarate. L-Glutamate + NAD+ + H2O <=> 2-Oxoglutarate + Ammonia + NADH + H+ (R00243, EC 1.4.1.2). Catalysed by glutamate dehydrogenase: PALO_04440.
  2-Oxoglutarate <=> Succinyl-CoA. 2-Oxoglutarate + CoA + NAD+ <=> Succinyl-CoA + CO2 + NADH + H+ (R08549, EC 1.2.1.105). Catalysed by dihydrolipoyl dehydrogenase: PALO_04850; multifunctional 2-oxoglutarate metabolism enzyme: kgd (PALO_04650).
  L-Glutamate <=> L-Glutamyl-tRNA(Glu). tRNA(Glu) + L-Glutamate + ATP <=> L-Glutamyl-tRNA(Glu) + Diphosphate + AMP (R05578, EC 6.1.1.17). Catalysed by glutamyl-tRNA synthetase: gltX (PALO_01660), PALO_04155.
  L-Glutamyl-tRNA(Glu) <=> (S)-4-Amino-5-oxopentanoate. L-Glutamyl-tRNA(Glu) + NADPH + H+ <=> (S)-4-Amino-5-oxopentanoate + tRNA(Glu) + NADP+ (R04109, EC 1.2.1.70). Catalysed by glutamyl-tRNA reductase: PALO_09025.
  (S)-4-Amino-5-oxopentanoate <=> 5-Aminolevulinate. 5-Aminolevulinate <=> (S)-4-Amino-5-oxopentanoate (R02272, EC 5.4.3.8). Catalysed by glutamate-1-semialdehyde 2,1-aminomutase: PALO_09055.
  5-Aminolevulinate <=> Porphobilinogen. 2 5-Aminolevulinate <=> Porphobilinogen + 2 H2O (R00036, EC 4.2.1.24). Catalysed by porphobilinogen synthase: PALO_09050.
  Porphobilinogen <=> Hydroxymethylbilane. 4 Porphobilinogen + H2O <=> Hydroxymethylbilane + 4 Ammonia (R00084, EC 2.5.1.61). Catalysed by hydroxymethylbilane synthase: hemC (PALO_09040).
  Hydroxymethylbilane <=> Uroporphyrinogen III. Hydroxymethylbilane <=> Uroporphyrinogen III + H2O (R03165, EC 4.2.1.75). Catalysed by uroporphyrinogen-III synthase: PALO_09045; uroporphyrinogen III methyltransferase / synthase: PALO_08955.
  Uroporphyrinogen III <=> Precorrin 2. 2 S-Adenosyl-L-methionine + Uroporphyrinogen III <=> 2 S-Adenosyl-L-homocysteine + Precorrin 2 (R03194, EC 2.1.1.107). Catalysed by uroporphyrin-III C-methyltransferase: PALO_08450; uroporphyrinogen III methyltransferase / synthase: PALO_08955.
  3-Phospho-D-glycerate <=> 3-Phosphonooxypyruvate. 3-Phospho-D-glycerate + NAD+ <=> 3-Phosphonooxypyruvate + NADH + H+ (R01513, EC 1.1.1.95). Catalysed by D-3-phosphoglycerate dehydrogenase / 2-oxoglutarate reductase: PALO_04585.
  D-Fructose 6-phosphate <=> D-Fructose 1,6-bisphosphate. Diphosphate + D-Fructose 6-phosphate <=> Orthophosphate + D-Fructose 1,6-bisphosphate (R00764, EC 2.7.1.90). Catalysed by diphosphate-dependent phosphofructokinase: PALO_05490; ATP-dependent phosphofructokinase / diphosphate-dependent phosphofructokinase: PALO_10155.
  D-Ribose 5-phosphate <=> 5-Phospho-alpha-D-ribose 1-diphosphate. ATP + D-Ribose 5-phosphate <=> AMP + 5-Phospho-alpha-D-ribose 1-diphosphate (R01049, EC 2.7.6.1). Catalysed by ribose-phosphate pyrophosphokinase: PALO_08125.
  L-Serine <=> O-Acetyl-L-serine. L-Serine + Acetyl-CoA <=> O-Acetyl-L-serine + CoA (R00586, EC 2.3.1.30). Catalysed by serine O-acetyltransferase: PALO_02135.
  Hydrogen sulfide + O-Acetyl-L-serine <=> Acetate + L-Cysteine. O-Acetyl-L-serine + Hydrogen sulfide <=> L-Cysteine + Acetate (R00897, EC 2.5.1.47). Catalysed by cysteine synthase: PALO_06230.
  L-Serine <=> 5,10-Methylenetetrahydromethanopterin. L-Serine + 5,6,7,8-Tetrahydromethanopterin <=> 5,10-Methylenetetrahydromethanopterin + Glycine + H2O (R09099, EC 2.1.2.1). Catalysed by glycine hydroxymethyltransferase: PALO_08720.
  2-Phospho-D-glycerate <=> 3-Phospho-D-glycerate (R01518, EC 5.4.2.11). Catalysed by 2,3-bisphosphoglycerate-dependent phosphoglycerate mutase: PALO_06840, PALO_08745; 2,3-bisphosphoglycerate-dependent phosphoglycerate mutase: PALO_08555.
  alpha-D-Glucose 6-phosphate <=> beta-D-Fructose 6-phosphate (R02740, EC 5.3.1.9). Catalysed by glucose-6-phosphate isomerase: pgi.
  Maleylpyruvate <=> 3-Fumarylpyruvate (R03868, EC 5.2.1.4). Catalysed by maleylpyruvate isomerase: PALO_06855.
  D-Gluconic acid <=> 6-Phospho-D-gluconate. ATP + D-Gluconic acid <=> ADP + 6-Phospho-D-gluconate (R01737, EC 2.7.1.12). Catalysed by gluconokinase: PALO_07125.
  L-Aspartate 4-semialdehyde <=> (2S,4S)-4-Hydroxy-2,3,4,5-tetrahydrodipicolinate. L-Aspartate 4-semialdehyde + Pyruvate <=> (2S,4S)-4-Hydroxy-2,3,4,5-tetrahydrodipicolinate + H2O (R10147, EC 4.3.3.7). Catalysed by 4-hydroxy-tetrahydrodipicolinate synthase: PALO_01005, PALO_07600.
  Ammonia <=> L-Glutamine. ATP + L-Glutamate + Ammonia <=> ADP + Orthophosphate + L-Glutamine (R00253, EC 6.3.1.2). Catalysed by glutamine synthetase: PALO_07425, PALO_07465.
  O-Succinyl-L-homoserine + Hydrogen sulfide <=> L-Homocysteine + Succinate (R01288, EC 2.5.1.48). Catalysed by cystathionine gamma-synthase: PALO_08685.
  Thiosulfate <=> Sulfite. Thiosulfate + Cyanide ion <=> Sulfite + Thiocyanate (R01931, EC 2.8.1.1). Catalysed by thiosulfate/3-mercaptopyruvate sulfurtransferase: PALO_00950.
  Carbamoyl phosphate <=> Ammonia + CO2. ATP + Ammonia + HCO3- <=> ADP + Carbamoyl phosphate + H2O (R00150, EC 2.7.2.2). Catalysed by carbamate kinase: PALO_00460, PALO_07820.
  D-Glucose 1-phosphate <=> UDP-glucose. UTP + D-Glucose 1-phosphate <=> Diphosphate + UDP-glucose (R00289, EC 2.7.7.9). Catalysed by UTP--glucose-1-phosphate uridylyltransferase: PALO_08300.
  UDP-glucose <=> UDP-glucuronate. UDP-glucose + H2O + 2 NAD+ <=> UDP-glucuronate + 2 NADH + 2 H+ (R00286, EC 1.1.1.22). Catalysed by UDPglucose 6-dehydrogenase: PALO_07775.
  O-Phospho-L-serine <=> L-Serine. O-Phospho-L-serine + H2O <=> L-Serine + Orthophosphate (R00582, EC 3.1.3.3). Catalysed by phosphoserine phosphatase: PALO_00730.
  Ethanol <=> Acetaldehyde. Ethanol + NADP+ <=> Acetaldehyde + NADPH + H+ (R00746, EC 1.1.1.2). Catalysed by alcohol dehydrogenase (NADP+): PALO_05640.
  D-Fructose 1-phosphate <=> Glycerone phosphate. D-Fructose 1-phosphate <=> Glycerone phosphate + D-Glyceraldehyde (R02568, EC 4.1.2.13). Catalysed by fructose-bisphosphate aldolase, class I: PALO_00880; fructose-bisphosphate aldolase, class II: PALO_00945.
  alpha-D-Glucose <=> beta-D-Glucose (R01602, EC 5.1.3.3). Catalysed by aldose 1-epimerase: PALO_05980.
  beta-D-Glucose <=> beta-D-Glucose 6-phosphate. ATP + beta-D-Glucose <=> ADP + beta-D-Glucose 6-phosphate (R01600, EC 2.7.1.2). Catalysed by glucokinase: PALO_07210.
  beta-D-Glucose <=> beta-D-Glucose 6-phosphate. Polyphosphate + beta-D-Glucose <=> Polyphosphate + beta-D-Glucose 6-phosphate (R02187, EC 2.7.1.63). Catalysed by polyphosphate glucokinase: PALO_00485.
  alpha-D-Glucose <=> alpha-D-Glucose 6-phosphate. ATP + alpha-D-Glucose <=> ADP + alpha-D-Glucose 6-phosphate (R01786, EC 2.7.1.2). Catalysed by glucokinase: PALO_07210.
  alpha-D-Glucose <=> alpha-D-Glucose 6-phosphate. Polyphosphate + alpha-D-Glucose <=> Polyphosphate + alpha-D-Glucose 6-phosphate (R02189, EC 2.7.1.63). Catalysed by polyphosphate glucokinase: PALO_00485.
  D-Glucose 1-phosphate <=> alpha-D-Glucose 6-phosphate (R00959, EC 5.4.2.2). Catalysed by phosphoglucomutase: PALO_05410.
  D-Glucuronate <=> D-Fructuronate (R01482, EC 5.3.1.12). Catalysed by glucuronate isomerase: PALO_10645.
  Pyridoxine <=> Pyridoxal. Pyridoxine + NADP+ <=> Pyridoxal + NADPH + H+ (R01708, EC 1.1.1.65). Catalysed by pyridoxine 4-dehydrogenase: PALO_08005.
  L-Homoserine <=> O-Phospho-L-homoserine. ATP + L-Homoserine <=> ADP + O-Phospho-L-homoserine (R01771, EC 2.7.1.39). Catalysed by homoserine kinase: PALO_04675.
  O-Phospho-L-homoserine <=> L-Threonine. O-Phospho-L-homoserine + H2O <=> L-Threonine + Orthophosphate (R01466, EC 4.2.3.1). Catalysed by threonine synthase: PALO_04670.
  L-Homoserine <=> L-Aspartate 4-semialdehyde. L-Homoserine + NAD+ <=> L-Aspartate 4-semialdehyde + NADH + H+ (R01773, EC 1.1.1.3). Catalysed by homoserine dehydrogenase: PALO_04665.
  L-Homoserine <=> L-Aspartate 4-semialdehyde. L-Homoserine + NADP+ <=> L-Aspartate 4-semialdehyde + NADPH + H+ (R01775, EC 1.1.1.3). Catalysed by homoserine dehydrogenase: PALO_04665.
  L-Homoserine <=> O-Succinyl-L-homoserine. Succinyl-CoA + L-Homoserine <=> CoA + O-Succinyl-L-homoserine (R01777, EC 2.3.1.46). Catalysed by homoserine O-acetyltransferase/O-succinyltransferase: PALO_04895.
  (S)-Lactate <=> Pyruvate. (S)-Lactate + NAD+ <=> Pyruvate + NADH + H+ (R00703, EC 1.1.1.27). Catalysed by L-lactate dehydrogenase: PALO_01220, PALO_01225, PALO_06620.
  N-Succinyl-LL-2,6-diaminoheptanedioate <=> LL-2,6-Diaminoheptanedioate. N-Succinyl-LL-2,6-diaminoheptanedioate + H2O <=> Succinate + LL-2,6-Diaminoheptanedioate (R02734, EC 3.5.1.18). Catalysed by succinyl-diaminopimelate desuccinylase: PALO_07630.
  LL-2,6-Diaminoheptanedioate <=> meso-2,6-Diaminoheptanedioate (R02735, EC 5.1.1.7). Catalysed by diaminopimelate epimerase: dapF (PALO_05955).
  meso-2,6-Diaminoheptanedioate <=> L-Lysine. meso-2,6-Diaminoheptanedioate <=> L-Lysine + CO2 (R00451, EC 4.1.1.20). Catalysed by diaminopimelate decarboxylase: PALO_04660.
  D-Fructose <=> D-Fructose 1-phosphate. Protein N(pi)-phospho-L-histidine + D-Fructose <=> Protein histidine + D-Fructose 1-phosphate (R03232, EC 2.7.1.202). Catalysed by fructose PTS system EIIA component: PALO_11160; fructose PTS system EIIBC or EIIC component: PALO_09920.
  2-Carboxy-2,5-dihydro-5-oxofuran-2-acetate <=> 3-Carboxy-cis,cis-muconate (R03307, EC 5.5.1.2). Catalysed by 3-carboxy-cis,cis-muconate cycloisomerase: PALO_02685.
  D-Allose 6-phosphate <=> D-Allulose 6-phosphate (R09030, EC 5.3.1.6). Catalysed by ribose 5-phosphate isomerase B: PALO_03065, PALO_10675.
  O-Phospho-L-serine <=> 3-Phosphonooxypyruvate. O-Phospho-L-serine + 2-Oxoglutarate <=> 3-Phosphonooxypyruvate + L-Glutamate (R04173, EC 2.6.1.52). Catalysed by phosphoserine aminotransferase: PALO_08340.
  2,3,4,5-Tetrahydrodipicolinate <=> (2S,4S)-4-Hydroxy-2,3,4,5-tetrahydrodipicolinate. 2,3,4,5-Tetrahydrodipicolinate + NAD+ + H2O <=> (2S,4S)-4-Hydroxy-2,3,4,5-tetrahydrodipicolinate + NADH + H+ (R04198, EC 1.17.1.8). Catalysed by 4-hydroxy-tetrahydrodipicolinate reductase: PALO_03575.
  2,3,4,5-Tetrahydrodipicolinate <=> (2S,4S)-4-Hydroxy-2,3,4,5-tetrahydrodipicolinate. 2,3,4,5-Tetrahydrodipicolinate + NADP+ + H2O <=> (2S,4S)-4-Hydroxy-2,3,4,5-tetrahydrodipicolinate + NADPH + H+ (R04199, EC 1.17.1.8). Catalysed by 4-hydroxy-tetrahydrodipicolinate reductase: PALO_03575.
  2,3,4,5-Tetrahydrodipicolinate <=> N-Succinyl-2-L-amino-6-oxoheptanedioate. Succinyl-CoA + 2,3,4,5-Tetrahydrodipicolinate + H2O <=> CoA + N-Succinyl-2-L-amino-6-oxoheptanedioate (R04365, EC 2.3.1.117). Catalysed by 2,3,4,5-tetrahydropyridine-2,6-dicarboxylate N-succinyltransferase: PALO_07635.
  N-Succinyl-LL-2,6-diaminoheptanedioate <=> N-Succinyl-2-L-amino-6-oxoheptanedioate. N-Succinyl-LL-2,6-diaminoheptanedioate + 2-Oxoglutarate <=> N-Succinyl-2-L-amino-6-oxoheptanedioate + L-Glutamate (R04475, EC 2.6.1.17). Catalysed by acetylornithine/N-succinyldiaminopimelate aminotransferase: PALO_04335.
  Phenylpropanoate <=> trans-Cinnamate. Phenylpropanoate + NAD+ <=> trans-Cinnamate + NADH + H+ (R02252, EC 1.3.1.31). Catalysed by 2-enoate reductase: PALO_03265.
  Phenylpropanoate <=> cis-3-(Carboxy-ethyl)-3,5-cyclo-hexadiene-1,2-diol. Phenylpropanoate + Oxygen + NADH + H+ <=> cis-3-(Carboxy-ethyl)-3,5-cyclo-hexadiene-1,2-diol + NAD+ (R06782, EC 1.14.12.19). Catalysed by 3-phenylpropionate/trans-cinnamate dioxygenase ferredoxin reductase component: PALO_09935; 3-phenylpropionate/trans-cinnamate dioxygenase ferredoxin component: PALO_03240.

Modules complete in this genome:
  Pentose phosphate pathway, oxidative phase, glucose-6P => ribulose-5P (M00006)
